Glutamate metabolism in an organism or community that the file does not name
Subsystem of SRR9205931.asm1 (Gibbons-Lab/2021_microbiome_course_data), a genome-scale metabolic model of an organism or community that the file does not name. It holds 8 reactions and 17 genes.
The model file names no subsystems; reactions are grouped by the subsystem or pathway that their identifiers have in BiGG, VMH, KEGG or MetaCyc, so a group may be only a fragment of its pathway.

- L-Glutamine + H2O => L-Glutamate + Ammonium in the periplasm. Glutaminase (EC 1.4.1.13, 1.4.7.1, 3.5.1.2, 3.5.1.38, 4.3.3.6, 6.3.4.2, 6.3.5.2, 6.3.5.4, 6.3.5.5), encoded by k141_19_23 or k141_37_12. Rhea 15889, 15890; KEGG R00256; MetaNetX MNXR100030.
- ATP + L-Glutamate + Ammonium => ADP + L-Glutamine + H+ + Phosphate in the cytosol. Glutamine synthetase (EC 6.3.1.2), encoded by k141_39_57. Rhea 16169, 16170; KEGG R00253; MetaNetX MNXR100024.
- L-Glutamine + H2O => L-Glutamate + Ammonium in the cytosol. Glutaminase (EC 1.4.1.13, 1.4.7.1, 3.5.1.2, 3.5.1.38, 4.3.3.6, 6.3.4.2, 6.3.5.2, 6.3.5.4, 6.3.5.5), encoded by k141_19_17 or k141_34_73 or k141_37_12 or k141_39_70 or k141_4_7 or k141_4_8 or k141_73_62 or k141_73_90. Rhea 15889, 15890; KEGG R00256; MetaNetX MNXR100030.
- L-Glutamate + H+ => 4-Aminobutanoate + CO2 in the cytosol. Glutamate Decarboxylase (EC 4.1.1.15), encoded by k141_34_74 or k141_74_128. Rhea 17785, 17786; KEGG R00261; MetaNetX MNXR95942.
- L-Glutamate + H2O + NAD+ <=> 2-Oxoglutarate + H+ + NADH + Ammonium in the cytosol. Glutamate dehydrogenase  NAD (EC 1.4.1.2, 1.4.1.3, 1.4.1.4), encoded by k141_68_143. Rhea 15133, 15134; KEGG R00243; MetaNetX MNXR100085.
- L-Glutamate + H2O + NADP+ <=> 2-Oxoglutarate + H+ + NADPH + Ammonium in the cytosol. Glutamate dehydrogenase (NADP) (EC 1.4.1.13, 1.4.1.3, 1.4.1.4), encoded by k141_68_143 or (k141_4_4 and k141_73_62). Rhea 11612, 11613; KEGG R00248; MetaNetX MNXR100086.
- 2-Oxoglutarate + L-Glutamine + H+ + NADH => 2 L-Glutamate + NAD+ in the cytosol. Glutamate synthase  NADH2 (EC 1.4.1.14), encoded by k141_4_4 or k141_62_34 or k141_73_62 or (k141_18_9 and k141_4_4) or (k141_4_3 and k141_4_4). Rhea 13753, 13754; KEGG R00093; MetaNetX MNXR100289.
- 2-Oxoglutarate + L-Glutamine + H+ + NADPH => 2 L-Glutamate + NADP+ in the cytosol. Glutamate synthase (NADPH) (EC 1.4.1.13), encoded by k141_4_4 or k141_62_34 or k141_73_62 or (k141_4_3 and k141_4_4) or (k141_4_4 and k141_73_62). Rhea 15501, 15502; KEGG R00114; MetaNetX MNXR100291.